Phenylalanine metabolism in Escherichia coli MS 115-1
Subsystem of Escherichia_29 (cgj-tang/MAMBO_MCMC_run), a genome-scale metabolic model of Escherichia coli MS 115-1. It holds 19 reactions and 24 genes.
The model file names no subsystems; reactions are grouped by the subsystem or pathway that their identifiers have in BiGG, VMH, KEGG or MetaCyc, so a group may be only a fragment of its pathway.

1. acetaldehyde:NAD+ oxidoreductase (CoA-acetylating) (rxn00171_c0), EC 1.2.1.10
   NAD + CoA + Acetaldehyde <=> NADH + Acetyl-CoA + H+  (cytosol_0)
   Genes: (fig|749537.3.peg.3288) or (fig|749537.3.peg.4751)

2. 3 2 hydroxyphenylpropanoate NADH2 oxygen oxidoreductase3 hydroxylating (rxn02416_c0), EC 1.14.13.4
   NADH + O2 + H+ + Melilotate => H2O + NAD + 2,3-Dihydroxyphenylpropanoate  (cytosol_0)
   Genes: (fig|749537.3.peg.31) or (fig|749537.3.peg.928)

3. 2,3-dihydroxypheylpropionate 1,2-dioxygenase (rxn03038_c0), EC 1.13.11.16
   O2 + 2,3-Dihydroxyphenylpropanoate => H+ + 2-Hydroxy-6-oxonona-2,4-diene-1,9-dioate  (cytosol_0)
   Genes: (fig|749537.3.peg.32) or (fig|749537.3.peg.929)

4. 2 Hydroxy 6 oxonona 2 4 diene 1 9 dioate succinylhydrolase (rxn01895_c0), EC 3.7.1.-, 3.7.1.14
   H2O + 2-Hydroxy-6-oxonona-2,4-diene-1,9-dioate => Succinate + H+ + Oxopent-4-enoate  (cytosol_0)
   Genes: (fig|749537.3.peg.33) or (fig|749537.3.peg.930)

5. 2-oxopent-4-enoate hydratase (rxn01893_c0), EC 4.2.1.80
   H2O + Oxopent-4-enoate => 4-Hydroxy-2-oxovalerate  (cytosol_0)
   Genes: (fig|749537.3.peg.34) or (fig|749537.3.peg.931)

6. 4 hydroxy 2 oxopentanoate pyruvate lyase acetaldehyde forming (rxn00540_c0), EC 4.1.3.39
   Pyruvate + Acetaldehyde <=> 4-Hydroxy-2-oxovalerate  (cytosol_0)
   Genes: ((fig|749537.3.peg.933) or (fig|749537.3.peg.36)) or ((fig|749537.3.peg.36) or (fig|749537.3.peg.933))

7. 3 cis 5 6 dihydroxycyclohexa 1 3 dien 1 ylpropanoate NAD oxidoreductase (rxn04599_c0), EC 1.3.1.87
   NAD + cis-3-(3-carboxyethyl)-3,5-cyclohexadiene-1,2-diol <=> NADH + H+ + 2,3-Dihydroxyphenylpropanoate  (cytosol_0)
   Genes: fig|749537.3.peg.4122

8. 3-phenylpropanoate,NADH:oxygen oxidoreductase (2,3-hydroxylating) (rxn04597_c0), EC 1.14.12.19
   NADH + O2 + H+ + Phenylpropanoate => NAD + cis-3-(3-carboxyethyl)-3,5-cyclohexadiene-1,2-diol  (cytosol_0)
   Genes: (fig|749537.3.peg.4119) or (fig|749537.3.peg.4120) or ((fig|749537.3.peg.4121) and (fig|749537.3.peg.4123))

9. L phenylalanine carboxy lyase phenylethylamine forming (rxn00497_c0), EC 4.1.1.28, 4.1.1.53
   L-Phenylalanine + H+ => CO2 + Phenethylamine  (cytosol_0)
   Genes: fig|749537.3.peg.804

10. (S)-3-hydroxyacyl-CoA:NAD+ oxidoreductase (rxn04750_c0), EC 1.1.1.157, 1.1.1.35
   NAD + 4 H+ + (3S)-3-Hydroxyadipyl-CoA <=> NADH + 3-Oxoadipyl-CoA  (cytosol_0)
   Genes: (unknown gene and ((fig|749537.3.peg.2159) or (fig|749537.3.peg.3361))) or ((fig|749537.3.peg.2159) or (fig|749537.3.peg.3361))

11. Phenylacetaldehyde:NAD+ oxidoreductase (rxn01840_c0), EC 1.2.1.39, 1.2.1.5
   H2O + NAD + alpha-Tolualdehyde <=> NADH + H+ + PACT  (cytosol_0)
   Genes: fig|749537.3.peg.473

12. L phenylalanine ammonia lyase trans cinnamate forming (rxn00495_c0), EC 4.3.1.24, 4.3.1.25, 4.3.1.5
   L-Phenylalanine <=> NH3 + (E)-Cinnamate  (cytosol_0)
   Genes: fig|749537.3.peg.2413

13. trans-Cinnamate,NADH:oxygen oxidoreductase (2,3-hydroxylating) (rxn04598_c0), EC 1.14.12.19
   NADH + O2 + H+ + (E)-Cinnamate => NAD + cis-3-(3-Carboxyethenyl)-3,5-cyclohexadiene-1,2-diol  (cytosol_0)
   Genes: (fig|749537.3.peg.4119) or (fig|749537.3.peg.4120)

14. 2E 3 cis 5 6 dihydroxycyclohexa 1 3 dien 1 ylprop 2 enoate NAD oxidoreductase (rxn04600_c0), EC 1.3.1.87
   NAD + cis-3-(3-Carboxyethenyl)-3,5-cyclohexadiene-1,2-diol <=> NADH + H+ + 2,3-dihydroxicinnamic acid  (cytosol_0)
   Genes: fig|749537.3.peg.4122

15. 2,3-dihydroxycinnamate 1,2-dioxygenase (rxn04603_c0), EC 1.13.11.16
   O2 + 2,3-dihydroxicinnamic acid => H+ + 2-Hydroxy-6-ketononatrienedioate  (cytosol_0)
   Genes: (fig|749537.3.peg.929) or (fig|749537.3.peg.32)

16. 2-hydroxy-6-ketononotrienedioate hydrolase (rxn04604_c0), EC 3.7.1.-, 3.7.1.14
   H2O + 2-Hydroxy-6-ketononatrienedioate => H+ + Fumarate + Oxopent-4-enoate  (cytosol_0)
   Genes: (fig|749537.3.peg.930) or (fig|749537.3.peg.33)

17. 2E 3 3 hydroxyphenylprop 2 enoate NADH oxygen oxidoreductase 2 hydroxylating (rxn04602_c0), EC 1.14.13.127
   NADH + O2 + H+ + 3-Coumaric acid => H2O + NAD + 2,3-dihydroxicinnamic acid  (cytosol_0)
   Genes: (fig|749537.3.peg.31) or (fig|749537.3.peg.928)

18. 3 3 hydroxyphenylpropanoate NADH oxygen oxidoreductase 2 hydroxylating (rxn04601_c0), EC 1.14.13.127
   NADH + O2 + H+ + Dihydro-3-coumaric acid => H2O + NAD + 2,3-Dihydroxyphenylpropanoate  (cytosol_0)
   Genes: (fig|749537.3.peg.31) or (fig|749537.3.peg.928)

19. L-Phenylalanine:2-oxoglutarate aminotransferase (rxn00493_c0), EC 2.6.1.1, 2.6.1.5, 2.6.1.57
   2-Oxoglutarate + L-Phenylalanine <=> L-Glutamate + Phenylpyruvate  (cytosol_0)
   Genes: (fig|749537.3.peg.1073) or (unknown gene and (fig|749537.3.peg.3736))